A KEGG organism pathway
Organism: Anopheles coustani (Eukaryotes > Animals > Insects > Diptera)
Projected from a reference pathway through KEGG orthologs, so not all of it need apply to this organism.
Only part of this genome's gene assignments is listed here. (part 2 of 8)

Reaction sequence 7
7. 3-Methylglutaconyl-CoA <=> (S)-3-Hydroxy-3-methylglutaryl-CoA. (S)-3-Hydroxy-3-methylglutaryl-CoA <=> 3-Methylglutaconyl-CoA + H2O (R02085, EC 4.2.1.18). Catalysed by methylglutaconyl-CoA hydratase: 131261257.
8. (S)-3-Hydroxy-3-methylglutaryl-CoA <=> Acetoacetate. (S)-3-Hydroxy-3-methylglutaryl-CoA <=> Acetyl-CoA + Acetoacetate (R01360, EC 4.1.3.4). Catalysed by hydroxymethylglutaryl-CoA lyase: 131263177.

Reaction sequence 8
1. Oxaloacetate <=> Phosphoenolpyruvate. GTP + Oxaloacetate <=> GDP + Phosphoenolpyruvate + CO2 (R00431, EC 4.1.1.32). Catalysed by phosphoenolpyruvate carboxykinase (GTP): Pepck1 (131259389). Alternatively: ITP + Oxaloacetate <=> IDP + Phosphoenolpyruvate + CO2 (R00726, EC 4.1.1.32). Catalysed by phosphoenolpyruvate carboxykinase (GTP): Pepck1.
2. Phosphoenolpyruvate <=> 2-Phospho-D-glycerate. Reaction R00658 (Eno), as in step 9 of reaction sequence 5.
3. 2-Phospho-D-glycerate <=> 3-Phospho-D-glycerate. Reaction R01518 (131261118, 131272399), as in step 8 of reaction sequence 5.
4. 3-Phospho-D-glycerate <=> 3-Phospho-D-glyceroyl phosphate. Reaction R01512 (Pgk), as in step 7 of reaction sequence 5.
5. 3-Phospho-D-glyceroyl phosphate <=> D-Glyceraldehyde 3-phosphate. Reaction R01061 (131266068), as in step 6 of reaction sequence 5.
6. D-Glyceraldehyde 3-phosphate <=> Glycerone phosphate. Reaction R01015 (Tpi), as in step 5 of reaction sequence 5.
7. Glycerone phosphate + D-Glyceraldehyde 3-phosphate <=> D-Fructose 1,6-bisphosphate. Reaction R01068 (Ald1), as in step 4 of reaction sequence 5.
8. D-Fructose 1,6-bisphosphate <=> D-Fructose 6-phosphate. D-Fructose 1,6-bisphosphate + H2O <=> D-Fructose 6-phosphate + Orthophosphate (R00762, EC 3.1.3.11). Catalysed by fructose-1,6-bisphosphatase I: fbp (131266132).

Reaction sequence 9
1. (6Z,9Z,12Z,15Z,18Z,21Z)-Tetracosahexaenoyl-CoA => (2E,6Z,9Z,12Z,15Z,18Z,21Z)-Tetracosaheptaenoyl-CoA. (6Z,9Z,12Z,15Z,18Z,21Z)-Tetracosahexaenoyl-CoA + Oxygen <=> (2E,6Z,9Z,12Z,15Z,18Z,21Z)-Tetracosaheptaenoyl-CoA + Hydrogen peroxide (R07934, EC 1.3.3.6). Catalysed by acyl-CoA oxidase: 131258417.
2. (2E,6Z,9Z,12Z,15Z,18Z,21Z)-Tetracosaheptaenoyl-CoA => (3R,6Z,9Z,12Z,15Z,18Z,21Z)-3-Hydroxytetracosahexaenoyl-CoA. (3R,6Z,9Z,12Z,15Z,18Z,21Z)-3-Hydroxytetracosahexaenoyl-CoA <=> (2E,6Z,9Z,12Z,15Z,18Z,21Z)-Tetracosaheptaenoyl-CoA + H2O (R07935, EC 4.2.1.119). Catalysed by (3R)-3-hydroxyacyl-CoA dehydrogenase / 3a,7a,12a-trihydroxy-5b-cholest-24-enoyl-CoA hydratase / enoyl-CoA hydratase 2: 131267294.
3. (3R,6Z,9Z,12Z,15Z,18Z,21Z)-3-Hydroxytetracosahexaenoyl-CoA => (6Z,9Z,12Z,15Z,18Z,21Z)-3-Oxotetracosahexaenoyl-CoA. (3R,6Z,9Z,12Z,15Z,18Z,21Z)-3-Hydroxytetracosahexaenoyl-CoA + NAD+ <=> (6Z,9Z,12Z,15Z,18Z,21Z)-3-Oxotetracosahexaenoyl-CoA + NADH + H+ (R07936, EC 1.1.1.-). Catalysed by (3R)-3-hydroxyacyl-CoA dehydrogenase / 3a,7a,12a-trihydroxy-5b-cholest-24-enoyl-CoA hydratase / enoyl-CoA hydratase 2: 131267294.
4. (6Z,9Z,12Z,15Z,18Z,21Z)-3-Oxotetracosahexaenoyl-CoA => (4Z,7Z,10Z,13Z,16Z,19Z)-Docosahexaenoyl-CoA. (4Z,7Z,10Z,13Z,16Z,19Z)-Docosahexaenoyl-CoA + Acetyl-CoA <=> CoA + (6Z,9Z,12Z,15Z,18Z,21Z)-3-Oxotetracosahexaenoyl-CoA (R07937, EC 2.3.1.176). Catalysed by sterol carrier protein 2: ScpX (131266107).
5. New starting compound: (6Z,9Z,12Z,15Z,18Z)-Tetracosapentaenoyl-CoA => (2E,6Z,9Z,12Z,15Z,18Z)-Tetracosahexaenoyl-CoA. (6Z,9Z,12Z,15Z,18Z)-Tetracosapentaenoyl-CoA + Oxygen <=> (2E,6Z,9Z,12Z,15Z,18Z)-Tetracosahexaenoyl-CoA + Hydrogen peroxide (R07950, EC 1.3.3.6). Catalysed by acyl-CoA oxidase: 131258417.
6. (2E,6Z,9Z,12Z,15Z,18Z)-Tetracosahexaenoyl-CoA => (3R,6Z,9Z,12Z,15Z,18Z)-3-Hydroxytetracosapentaenoyl-CoA. (3R,6Z,9Z,12Z,15Z,18Z)-3-Hydroxytetracosapentaenoyl-CoA <=> (2E,6Z,9Z,12Z,15Z,18Z)-Tetracosahexaenoyl-CoA + H2O (R07951, EC 4.2.1.119). Catalysed by (3R)-3-hydroxyacyl-CoA dehydrogenase / 3a,7a,12a-trihydroxy-5b-cholest-24-enoyl-CoA hydratase / enoyl-CoA hydratase 2: 131267294.
7. (3R,6Z,9Z,12Z,15Z,18Z)-3-Hydroxytetracosapentaenoyl-CoA => (6Z,9Z,12Z,15Z,18Z)-3-Oxotetracosapentaenoyl-CoA. (3R,6Z,9Z,12Z,15Z,18Z)-3-Hydroxytetracosapentaenoyl-CoA + NAD+ <=> (6Z,9Z,12Z,15Z,18Z)-3-Oxotetracosapentaenoyl-CoA + NADH + H+ (R07952, EC 1.1.1.-). Catalysed by (3R)-3-hydroxyacyl-CoA dehydrogenase / 3a,7a,12a-trihydroxy-5b-cholest-24-enoyl-CoA hydratase / enoyl-CoA hydratase 2: 131267294.
8. (6Z,9Z,12Z,15Z,18Z)-3-Oxotetracosapentaenoyl-CoA => (4Z,7Z,10Z,13Z,16Z)-Docosapentaenoyl-CoA. (4Z,7Z,10Z,13Z,16Z)-Docosapentaenoyl-CoA + Acetyl-CoA <=> CoA + (6Z,9Z,12Z,15Z,18Z)-3-Oxotetracosapentaenoyl-CoA (R07953, EC 2.3.1.176). Catalysed by sterol carrier protein 2: ScpX.

Reaction sequence 10
1. Glycine <=> 5-Aminolevulinate. Succinyl-CoA + Glycine <=> 5-Aminolevulinate + CoA + CO2 (R00830, EC 2.3.1.37). Catalysed by 5-aminolevulinate synthase: Alas (131259311).
2. 5-Aminolevulinate <=> Porphobilinogen. 2 5-Aminolevulinate <=> Porphobilinogen + 2 H2O (R00036, EC 4.2.1.24). Catalysed by porphobilinogen synthase: 131272287.
3. Porphobilinogen <=> Hydroxymethylbilane. 4 Porphobilinogen + H2O <=> Hydroxymethylbilane + 4 Ammonia (R00084, EC 2.5.1.61). Catalysed by hydroxymethylbilane synthase: l(3)02640 (131260747).
4. Hydroxymethylbilane <=> Uroporphyrinogen III. Hydroxymethylbilane <=> Uroporphyrinogen III + H2O (R03165, EC 4.2.1.75). Catalysed by uroporphyrinogen-III synthase: Uros1 (131262947).
5. Uroporphyrinogen III <=> Coproporphyrinogen III. Uroporphyrinogen III <=> Coproporphyrinogen III + 4 CO2 (R03197, EC 4.1.1.37). Catalysed by uroporphyrinogen decarboxylase: Urod (131260476).
6. Coproporphyrinogen III <=> Protoporphyrinogen IX. Coproporphyrinogen III + Oxygen <=> Protoporphyrinogen IX + 2 CO2 + 2 H2O (R03220, EC 1.3.3.3). Catalysed by coproporphyrinogen III oxidase: Coprox (131262542).
7. Protoporphyrinogen IX <=> Protoporphyrin. Protoporphyrinogen IX + 3 Oxygen <=> Protoporphyrin + 3 Hydrogen peroxide (R03222, EC 1.3.3.4). Catalysed by protoporphyrinogen/coproporphyrinogen III oxidase: Ppox (131260001).
8. Protoporphyrin <=> Heme. Protoporphyrin + Fe2+ <=> Heme + 2 H+ (R00310, EC 4.98.1.1). Catalysed by protoporphyrin/coproporphyrin ferrochelatase: FeCH (131260004).

Reaction sequence 11 (genes listed for only part of it)
1. 4-Hydroxybenzoate + all-trans-Polyprenyl diphosphate <=> 4-Hydroxy-3-polyprenylbenzoate. all-trans-Polyprenyl diphosphate + 4-Hydroxybenzoate <=> 4-Hydroxy-3-polyprenylbenzoate + Diphosphate (R05000, EC 2.5.1.39). Catalysed by 4-hydroxybenzoate polyprenyltransferase: Coq2 (131258755).
2. 4-Hydroxy-3-polyprenylbenzoate <=> 3,4-Dihydroxy-5-polyprenylbenzoate. 4-Hydroxy-3-polyprenylbenzoate + 2 Reduced [2Fe-2S] ferredoxin + Oxygen + 2 H+ <=> 3,4-Dihydroxy-5-polyprenylbenzoate + 2 Oxidized [2Fe-2S] ferredoxin + H2O (R08770, EC 1.14.15.45). Catalysed by 4-hydroxy-3-polyprenylbenzoate 5-hydroxylase / 2-methoxy-6-polyprenylphenol 4-hydroxylase: Coq6 (131268729).
3. 3,4-Dihydroxy-5-polyprenylbenzoate <=> 3-Methoxy-4-hydroxy-5-polyprenylbenzoate. 3,4-Dihydroxy-5-polyprenylbenzoate + S-Adenosyl-L-methionine <=> 3-Methoxy-4-hydroxy-5-polyprenylbenzoate + S-Adenosyl-L-homocysteine (R08771, EC 2.1.1.114). Catalysed by polyprenyldihydroxybenzoate methyltransferase / 3-demethylubiquinol 3-O-methyltransferase: 131259204.
4. 3-Methoxy-4-hydroxy-5-polyprenylbenzoate <=> 2-Polyprenyl-6-methoxyphenol. 3-Methoxy-4-hydroxy-5-polyprenylbenzoate <=> 2-Polyprenyl-6-methoxyphenol + CO2 (R08772, EC 4.1.1.130). Catalysed by 4-hydroxy-3-methoxy-5-polyprenylbenzoate decarboxylase: Coq4 (131263232).
5. 2-Polyprenyl-6-methoxyphenol <=> 2-Methoxy-6-all-trans-polyprenyl-1,4-benzoquinol. 2-Polyprenyl-6-methoxyphenol + 2 Reduced [2Fe-2S] ferredoxin + Oxygen + 2 H+ <=> 2-Methoxy-6-all-trans-polyprenyl-1,4-benzoquinol + 2 Oxidized [2Fe-2S] ferredoxin + H2O (R13426, EC 1.14.15.46). Catalysed by 4-hydroxy-3-polyprenylbenzoate 5-hydroxylase / 2-methoxy-6-polyprenylphenol 4-hydroxylase: Coq6.
6. 2-Methoxy-6-all-trans-polyprenyl-1,4-benzoquinol <=> 5-Methoxy-2-methyl-3-(all-trans-polyprenyl)benzene-1,4-diol. S-Adenosyl-L-methionine + 2-Methoxy-6-all-trans-polyprenyl-1,4-benzoquinol <=> S-Adenosyl-L-homocysteine + 5-Methoxy-2-methyl-3-(all-trans-polyprenyl)benzene-1,4-diol (R09737, EC 2.1.1.201). Catalysed by 2-methoxy-6-polyprenyl-1,4-benzoquinol methylase: Coq5 (131259860).
7. 5-Methoxy-2-methyl-3-(all-trans-polyprenyl)benzene-1,4-diol => 2-Polyprenyl-3-methyl-6-methoxy-1,4-benzoquinone. Reaction R13456.
8. 2-Polyprenyl-3-methyl-6-methoxy-1,4-benzoquinone <=> 2-Polyprenyl-3-methyl-5-hydroxy-6-methoxy-1,4-benzoquinone. 2-Polyprenyl-3-methyl-6-methoxy-1,4-benzoquinone + NADH + Oxygen <=> 2-Polyprenyl-3-methyl-5-hydroxy-6-methoxy-1,4-benzoquinone + NAD+ + H2O (R13408, EC 1.14.13.253). Catalysed by 3-demethoxyubiquinone 3-hydroxylase (NADH): Coq7 (131269413).
9. 2-Polyprenyl-3-methyl-5-hydroxy-6-methoxy-1,4-benzoquinone <=> Ubiquinone. 2-Polyprenyl-3-methyl-5-hydroxy-6-methoxy-1,4-benzoquinone + S-Adenosyl-L-methionine <=> Ubiquinone + S-Adenosyl-L-homocysteine (R08781, EC 2.1.1.64). Catalysed by polyprenyldihydroxybenzoate methyltransferase / 3-demethylubiquinol 3-O-methyltransferase: 131259204.

Reaction sequence 12 (genes listed for only part of it)
1. UDP-glucose <=> UDP-glucuronate. UDP-glucose + H2O + 2 NAD+ <=> UDP-glucuronate + 2 NADH + 2 H+ (R00286, EC 1.1.1.22). Catalysed by UDPglucose 6-dehydrogenase: sgl (131266220).
2. UDP-glucuronate <=> beta-D-Glucuronoside. UDP-glucuronate + ROH <=> UDP + beta-D-Glucuronoside (R01383, EC 2.4.1.17). Catalysed by glucuronosyltransferase: 131261104.
3. beta-D-Glucuronoside <=> D-Glucuronate. H2O + beta-D-Glucuronoside <=> D-Glucuronate + Alcohol (R01478, EC 3.2.1.31). Catalysed by beta-glucuronidase: 131260832.
4. D-Glucuronate <=> L-Gulonate. L-Gulonate + NADP+ <=> D-Glucuronate + NADPH + H+ (R01481, EC 1.1.1.2). Catalysed by alcohol dehydrogenase (NADP+): 131261534.
5. L-Gulonate <=> 3-Dehydro-L-gulonate. L-Gulonate + NAD+ <=> 3-Dehydro-L-gulonate + NADH + H+ (R02640, EC 1.1.1.45). Catalysed by L-gulonate 3-dehydrogenase: Had1 (131262731).
6. 3-Dehydro-L-gulonate <=> L-Xylulose. Reaction R01905.
7. L-Xylulose <=> Xylitol. Xylitol + NADP+ <=> L-Xylulose + NADPH + H+ (R01904, EC 1.1.1.10). Catalysed by L-xylulose reductase: 131266075.
8. Xylitol <=> D-Xylulose. Reaction R01896.
9. D-Xylulose <=> D-Xylulose 5-phosphate. ATP + D-Xylulose <=> ADP + D-Xylulose 5-phosphate (R01639, EC 2.7.1.17). Catalysed by xylulokinase: 131269703.

Reaction sequence 13
1. Acetyl-CoA <=> Acetoacetyl-CoA. Reaction R00238 (Acat1, yip2, Mtpbeta), as in step 28 of reaction sequence 1.
2. Acetoacetyl-CoA + Acetyl-CoA <=> (S)-3-Hydroxy-3-methylglutaryl-CoA. (S)-3-Hydroxy-3-methylglutaryl-CoA + CoA <=> Acetyl-CoA + H2O + Acetoacetyl-CoA (R01978, EC 2.3.3.10). Catalysed by hydroxymethylglutaryl-CoA synthase: 131266418.
3. (S)-3-Hydroxy-3-methylglutaryl-CoA <=> (R)-Mevalonate. (R)-Mevalonate + CoA + 2 NADP+ <=> (S)-3-Hydroxy-3-methylglutaryl-CoA + 2 NADPH + 2 H+ (R02082, EC 1.1.1.34). Catalysed by hydroxymethylglutaryl-CoA reductase (NADPH): Hmgcr (131260352).
4. (R)-Mevalonate <=> (R)-5-Phosphomevalonate. ATP + (R)-Mevalonate <=> ADP + (R)-5-Phosphomevalonate (R02245, EC 2.7.1.36). Catalysed by mevalonate kinase: 131265696.
5. (R)-5-Phosphomevalonate <=> (R)-5-Diphosphomevalonate. ATP + (R)-5-Phosphomevalonate <=> ADP + (R)-5-Diphosphomevalonate (R03245, EC 2.7.4.2). Catalysed by phosphomevalonate kinase: 131267449.
6. (R)-5-Diphosphomevalonate <=> Isopentenyl diphosphate. ATP + (R)-5-Diphosphomevalonate <=> ADP + Orthophosphate + Isopentenyl diphosphate + CO2 (R01121, EC 4.1.1.33). Catalysed by diphosphomevalonate decarboxylase: Mvd (131271934).
7. Isopentenyl diphosphate <=> Dimethylallyl diphosphate (R01123, EC 5.3.3.2). Catalysed by isopentenyl-diphosphate Delta-isomerase: Idi (131271605).

Reaction sequence 14
1. Xanthine <=> Urate. Xanthine + NAD+ + H2O <=> Urate + NADH + H+ (R02103, EC 1.17.1.4). Catalysed by xanthine dehydrogenase/oxidase: 131262390, 131265118, 131265898. Alternatively: Xanthine + H2O + Oxygen <=> Urate + Hydrogen peroxide (R02107, EC 1.17.3.2). Catalysed by xanthine dehydrogenase/oxidase: 131262390, 131265118, 131265898.
2. Urate <=> 5-Hydroxyisourate. Urate + Oxygen + H2O <=> 5-Hydroxyisourate + Hydrogen peroxide (R02106, EC 1.7.3.3). Catalysed by urate oxidase: Uro (131263981).
3. 5-Hydroxyisourate <=> 5-Hydroxy-2-oxo-4-ureido-2,5-dihydro-1H-imidazole-5-carboxylate. 5-Hydroxyisourate + H2O <=> 5-Hydroxy-2-oxo-4-ureido-2,5-dihydro-1H-imidazole-5-carboxylate (R06601, EC 3.5.2.17). Catalysed by 5-hydroxyisourate hydrolase: 131269556.
4. 5-Hydroxy-2-oxo-4-ureido-2,5-dihydro-1H-imidazole-5-carboxylate <=> (S)-Allantoin. 5-Hydroxy-2-oxo-4-ureido-2,5-dihydro-1H-imidazole-5-carboxylate <=> (S)-Allantoin + CO2 (R06604, EC 4.1.1.97). Catalysed by 2-oxo-4-hydroxy-4-carboxy-5-ureidoimidazoline decarboxylase: 131265424.
5. (S)-Allantoin <=> Allantoate. (S)-Allantoin + H2O <=> Allantoate (R02425, EC 3.5.2.5). Catalysed by allantoinase: 131269323.
6. Allantoate <=> Urea. Allantoate + H2O <=> (S)-Ureidoglycolate + Urea (R02422, EC 3.5.3.4). Catalysed by allantoicase: 131261312.

Reaction sequence 15
1. trans,trans-Farnesyl diphosphate <=> (2E,6E)-Farnesol. trans,trans-Farnesyl diphosphate + 2 H2O <=> (2E,6E)-Farnesol + 2 Orthophosphate (R08144, EC 3.1.3.-). Catalysed by farnesyl diphosphate phosphatase: 131267275.
2. (2E,6E)-Farnesol <=> 2-trans,6-trans-Farnesal. (2E,6E)-Farnesol + NADP+ <=> 2-trans,6-trans-Farnesal + NADPH + H+ (R03264, EC 1.1.1.216). Catalysed by NADP+-dependent farnesol dehydrogenase: 131265443, 131266283, 131266285, 131271222.
3. 2-trans,6-trans-Farnesal <=> Farnesoic acid. 2-trans,6-trans-Farnesal + NAD+ + H2O <=> Farnesoic acid + NADH + H+ (R08146, EC 1.2.1.3). Catalysed by aldehyde dehydrogenase (NAD+): 131266839.
4. Farnesoic acid <=> Methyl farnesoate. Farnesoic acid + S-Adenosyl-L-methionine <=> Methyl farnesoate + S-Adenosyl-L-homocysteine (R08147, EC 2.1.1.325). Catalysed by juvenile hormone-III synthase: jhamt (131266987).
5. Methyl farnesoate <=> Juvenile hormone III. Methyl farnesoate + [Reduced NADPH---hemoprotein reductase] + Oxygen <=> Juvenile hormone III + [Oxidized NADPH---hemoprotein reductase] + H2O (R08148, EC 1.14.14.127). Catalysed by methyl farnesoate epoxidase / farnesoate epoxidase: 131264673.
6. From the product of step 3: Farnesoic acid <=> Juvenile hormone III acid. Farnesoic acid + [Reduced NADPH---hemoprotein reductase] + Oxygen <=> Juvenile hormone III acid + [Oxidized NADPH---hemoprotein reductase] + H2O (R10925, EC 1.14.14.128). Catalysed by methyl farnesoate epoxidase / farnesoate epoxidase: 131264673.
7. Juvenile hormone III acid <=> Juvenile hormone III. Juvenile hormone III acid + S-Adenosyl-L-methionine <=> Juvenile hormone III + S-Adenosyl-L-homocysteine (R08151, EC 2.1.1.325). Catalysed by juvenile hormone-III synthase: jhamt.

Reaction sequence 16
1. Uracil <=> 5,6-Dihydrouracil. 5,6-Dihydrouracil + NADP+ <=> Uracil + NADPH + H+ (R00978, EC 1.3.1.2). Catalysed by dihydropyrimidine dehydrogenase (NADP+): su(r) (131269174).
2. 5,6-Dihydrouracil <=> 3-Ureidopropionate. 5,6-Dihydrouracil + H2O <=> 3-Ureidopropionate (R02269, EC 3.5.2.2). Catalysed by dihydropyrimidinase: CRMP (131272640).
3. 3-Ureidopropionate <=> beta-Alanine. 3-Ureidopropionate + H2O <=> beta-Alanine + CO2 + Ammonia (R00905, EC 3.5.1.6). Catalysed by beta-ureidopropionase: 131266535.
4. New starting compound: Thymine <=> (R)-5,6-Dihydrothymine. (R)-5,6-Dihydrothymine + NADP+ <=> Thymine + NADPH + H+ (R01415, EC 1.3.1.2). Catalysed by dihydropyrimidine dehydrogenase (NADP+): su(r).
5. (R)-5,6-Dihydrothymine <=> (R)-3-Ureidoisobutyrate. (R)-5,6-Dihydrothymine + H2O <=> (R)-3-Ureidoisobutyrate (R03055, EC 3.5.2.2). Catalysed by dihydropyrimidinase: CRMP.
6. (R)-3-Ureidoisobutyrate <=> (R)-3-Amino-2-methylpropanoate. (R)-3-Ureidoisobutyrate + H2O <=> (R)-3-Amino-2-methylpropanoate + CO2 + Ammonia (R04666, EC 3.5.1.6). Catalysed by beta-ureidopropionase: 131266535.

Reaction sequence 17
1. 2-Oxoglutarate + Enzyme N6-(lipoyl)lysine => [Dihydrolipoyllysine-residue succinyltransferase] S-succinyldihydrolipoyllysine. 2-Oxoglutarate + Thiamin diphosphate <=> 3-Carboxy-1-hydroxypropyl-ThPP + CO2 (R00621, EC 1.2.4.2). Catalysed by 2-oxoglutarate dehydrogenase E1 component: 131267596. Then: 3-Carboxy-1-hydroxypropyl-ThPP + Enzyme N6-(lipoyl)lysine <=> [Dihydrolipoyllysine-residue succinyltransferase] S-succinyldihydrolipoyllysine + Thiamin diphosphate (R03316, EC 1.2.4.2). Catalysed by 2-oxoglutarate dehydrogenase E1 component: 131267596. Alternatively: 2-Oxoglutarate + Enzyme N6-(lipoyl)lysine <=> [Dihydrolipoyllysine-residue succinyltransferase] S-succinyldihydrolipoyllysine + CO2 (R01700, EC 1.2.4.2). Catalysed by 2-oxoglutarate dehydrogenase E1 component: 131267596.
2. [Dihydrolipoyllysine-residue succinyltransferase] S-succinyldihydrolipoyllysine => Succinyl-CoA + Enzyme N6-(dihydrolipoyl)lysine. Succinyl-CoA + Enzyme N6-(dihydrolipoyl)lysine <=> CoA + [Dihydrolipoyllysine-residue succinyltransferase] S-succinyldihydrolipoyllysine (R02570, EC 2.3.1.61). Catalysed by 2-oxoglutarate dehydrogenase E2 component (dihydrolipoamide succinyltransferase): 131261018.
3. Enzyme N6-(dihydrolipoyl)lysine <=> Enzyme N6-(lipoyl)lysine. Reaction R07618 (131260065), as in step 4 of reaction sequence 7.
4. Succinyl-CoA <=> Succinate. GTP + Succinate + CoA <=> GDP + Orthophosphate + Succinyl-CoA (R00432, EC 6.2.1.4). Catalysed by succinyl-CoA synthetase alpha subunit: 131258975; succinyl-CoA synthetase beta subunit: ScsbetaG (131271577). Alternatively: ITP + Succinate + CoA <=> IDP + Orthophosphate + Succinyl-CoA (R00727, EC 6.2.1.4). Catalysed by succinyl-CoA synthetase alpha subunit: 131258975; succinyl-CoA synthetase beta subunit: ScsbetaG.
5. Succinate <=> Fumarate. Quinone + Succinate <=> Hydroquinone + Fumarate (R02164, EC 1.3.5.1). Catalysed by succinate dehydrogenase (ubiquinone) flavoprotein subunit: SdhA (131260542); succinate dehydrogenase (ubiquinone) iron-sulfur subunit: SdhB (131267672); succinate dehydrogenase (ubiquinone) cytochrome b560 subunit: SdhC (131272747).
6. Fumarate <=> (S)-Malate. (S)-Malate <=> Fumarate + H2O (R01082, EC 4.2.1.2). Catalysed by fumarate hydratase, class II: 131260954.
7. (S)-Malate <=> Oxaloacetate. (S)-Malate + NAD+ <=> Oxaloacetate + NADH + H+ (R00342, EC 1.1.1.37). Catalysed by malate dehydrogenase: Mdh1 (131265995); malate dehydrogenase: Mdh2 (131260203).

Reaction sequence 18
1. Propanoyl-CoA <=> Propenoyl-CoA. Propanoyl-CoA + Oxygen <=> Propenoyl-CoA + Hydrogen peroxide (R12356, EC 1.3.3.6). Catalysed by acyl-CoA oxidase: 131258417.
2. Propenoyl-CoA <=> 3-Hydroxypropionyl-CoA. 3-Hydroxypropionyl-CoA <=> Propenoyl-CoA + H2O (R03045, EC 4.2.1.17). Catalysed by enoyl-CoA hydratase: Echs1; enoyl-CoA hydratase / long-chain 3-hydroxyacyl-CoA dehydrogenase: Mtpalpha.
3. 3-Hydroxypropionyl-CoA <=> 3-Hydroxypropanoate. 3-Hydroxypropanoate + CoA <=> 3-Hydroxypropionyl-CoA + H2O (R03158, EC 3.1.2.4). Catalysed by 3-hydroxyisobutyryl-CoA hydrolase: Hibch (131261093).
4. 3-Hydroxypropanoate <=> 3-Oxopropanoate. 3-Hydroxypropanoate + NAD+ <=> 3-Oxopropanoate + NADH + H+ (R01608, EC 1.1.1.59). Catalysed by 3-hydroxyisobutyrate/3-hydroxypropionate dehydrogenase: 131266928.
5. 3-Oxopropanoate <=> Acetyl-CoA. 3-Oxopropanoate + CoA + NAD+ <=> Acetyl-CoA + CO2 + NADH + H+ (R00705, EC 1.2.1.18, 1.2.1.27). Catalysed by malonate-semialdehyde dehydrogenase (acetylating) / methylmalonate-semialdehyde dehydrogenase: 131260979. Alternatively: 3-Oxopropanoate + CoA + NADP+ <=> Acetyl-CoA + CO2 + NADPH + H+ (R00706, EC 1.2.1.18). Catalysed by malonate-semialdehyde dehydrogenase (acetylating) / methylmalonate-semialdehyde dehydrogenase: 131260979.

Reaction sequence 19
1. GTP <=> Formamidopyrimidine nucleoside triphosphate. GTP + H2O <=> Formamidopyrimidine nucleoside triphosphate (R00428, EC 3.5.4.16). Catalysed by GTP cyclohydrolase IA: Pu (131266407).
2. Formamidopyrimidine nucleoside triphosphate <=> 2,5-Diaminopyrimidine nucleoside triphosphate. Formamidopyrimidine nucleoside triphosphate + H2O <=> 2,5-Diaminopyrimidine nucleoside triphosphate + Formate (R05046, EC 3.5.4.16). Catalysed by GTP cyclohydrolase IA: Pu.
3. 2,5-Diaminopyrimidine nucleoside triphosphate <=> 2,5-Diamino-6-(5'-triphosphoryl-3',4'-trihydroxy-2'-oxopentyl)-amino-4-oxopyrimidine (R05048, EC 3.5.4.16). Catalysed by GTP cyclohydrolase IA: Pu.
4. 2,5-Diamino-6-(5'-triphosphoryl-3',4'-trihydroxy-2'-oxopentyl)-amino-4-oxopyrimidine <=> 7,8-Dihydroneopterin 3'-triphosphate. 7,8-Dihydroneopterin 3'-triphosphate + H2O <=> 2,5-Diamino-6-(5'-triphosphoryl-3',4'-trihydroxy-2'-oxopentyl)-amino-4-oxopyrimidine (R04639, EC 3.5.4.16). Catalysed by GTP cyclohydrolase IA: Pu.
5. 7,8-Dihydroneopterin 3'-triphosphate <=> 6-Pyruvoyltetrahydropterin. 7,8-Dihydroneopterin 3'-triphosphate <=> 6-Pyruvoyltetrahydropterin + Triphosphate (R04286, EC 4.2.3.12). Catalysed by 6-pyruvoyltetrahydropterin/6-carboxytetrahydropterin synthase: purple (131262270).
6. 6-Pyruvoyltetrahydropterin <=> Tetrahydrobiopterin. Tetrahydrobiopterin + 2 NADP+ <=> 6-Pyruvoyltetrahydropterin + 2 NADPH + 2 H+ (R08208, EC 1.1.1.153). Catalysed by sepiapterin reductase: 131267116.

Reaction sequence 20
1. Tetrahydrofolate <=> 5,10-Methylenetetrahydrofolate. 5,10-Methylenetetrahydrofolate + Glycine + H2O <=> Tetrahydrofolate + L-Serine (R00945, EC 2.1.2.1). Catalysed by glycine hydroxymethyltransferase: Shmt (131269798).
2. 5,10-Methylenetetrahydrofolate <=> 5,10-Methenyltetrahydrofolate. 5,10-Methylenetetrahydrofolate + NADP+ <=> 5,10-Methenyltetrahydrofolate + NADPH (R01220, EC 1.5.1.5). Catalysed by methylenetetrahydrofolate dehydrogenase (NADP+) / methenyltetrahydrofolate cyclohydrolase / formyltetrahydrofolate synthetase: pug (131260210). Alternatively: 5,10-Methylenetetrahydrofolate + NAD+ <=> 5,10-Methenyltetrahydrofolate + NADH (R01218, EC 1.5.1.15). Catalysed by methylenetetrahydrofolate dehydrogenase(NAD+) / 5,10-methenyltetrahydrofolate cyclohydrolase: Nmdmc (131262381).
3. 5,10-Methenyltetrahydrofolate <=> 10-Formyltetrahydrofolate. 5,10-Methenyltetrahydrofolate + H2O <=> 10-Formyltetrahydrofolate + H+ (R01655, EC 3.5.4.9). Catalysed by methylenetetrahydrofolate dehydrogenase (NADP+) / methenyltetrahydrofolate cyclohydrolase / formyltetrahydrofolate synthetase: pug; methylenetetrahydrofolate dehydrogenase(NAD+) / 5,10-methenyltetrahydrofolate cyclohydrolase: Nmdmc.
4. 10-Formyltetrahydrofolate <=> Tetrahydrofolate. Tetrahydrofolate + Formate + ATP <=> ADP + Orthophosphate + 10-Formyltetrahydrofolate (R00943, EC 6.3.4.3). Catalysed by methylenetetrahydrofolate dehydrogenase (NADP+) / methenyltetrahydrofolate cyclohydrolase / formyltetrahydrofolate synthetase: pug.

Reaction sequence 21
1. D-Fructose 6-phosphate + D-Glyceraldehyde 3-phosphate <=> D-Erythrose 4-phosphate + D-Xylulose 5-phosphate (R01067, EC 2.2.1.1). Catalysed by transketolase: 131272274.
2. D-Erythrose 4-phosphate + D-Fructose 6-phosphate <=> Sedoheptulose 7-phosphate + D-Glyceraldehyde 3-phosphate. Sedoheptulose 7-phosphate + D-Glyceraldehyde 3-phosphate <=> D-Erythrose 4-phosphate + D-Fructose 6-phosphate (R08575, EC 2.2.1.2). Catalysed by transaldolase: Taldo (131261136).
3. Sedoheptulose 7-phosphate + D-Glyceraldehyde 3-phosphate <=> D-Ribose 5-phosphate + D-Xylulose 5-phosphate (R01641, EC 2.2.1.1). Catalysed by transketolase: 131272274.
4. D-Xylulose 5-phosphate <=> D-Ribulose 5-phosphate. D-Ribulose 5-phosphate <=> D-Xylulose 5-phosphate (R01529, EC 5.1.3.1). Catalysed by ribulose-phosphate 3-epimerase: Rpe (131267158).
5. D-Ribulose 5-phosphate <=> D-Ribose 5-phosphate. D-Ribose 5-phosphate <=> D-Ribulose 5-phosphate (R01056, EC 5.3.1.6). Catalysed by ribose 5-phosphate isomerase A: Rpi (131260625).

Reaction sequence 22
1. GTP <=> (8S)-3',8-Cyclo-7,8-dihydroguanosine 5'-triphosphate. GTP + S-Adenosyl-L-methionine + Reduced acceptor <=> (8S)-3',8-Cyclo-7,8-dihydroguanosine 5'-triphosphate + 5'-Deoxyadenosine + L-Methionine + Acceptor (R09394, EC 4.1.99.22). Catalysed by GTP 3',8-cyclase / cyclic pyranopterin monophosphate synthase: Mocs1 (131263854).
2. (8S)-3',8-Cyclo-7,8-dihydroguanosine 5'-triphosphate <=> Precursor Z. (8S)-3',8-Cyclo-7,8-dihydroguanosine 5'-triphosphate + H2O <=> Precursor Z + Diphosphate (R11372, EC 4.6.1.17). Catalysed by GTP 3',8-cyclase / cyclic pyranopterin monophosphate synthase: Mocs1.
3. Precursor Z <=> Molybdopterin. Precursor Z + 2 Thiocarboxy-[sulfur-carrier protein] <=> Molybdopterin + 2 Sulfur-carrier protein (R09395, EC 2.8.1.12). Catalysed by molybdopterin synthase catalytic subunit: Mocs2B (131272014).
4. Molybdopterin <=> Adenylated molybdopterin. ATP + Molybdopterin <=> Diphosphate + Adenylated molybdopterin (R09726, EC 2.7.7.75). Catalysed by gephyrin: cin (131272348).
5. Adenylated molybdopterin <=> Molybdoenzyme molybdenum cofactor. Adenylated molybdopterin + Molybdate <=> Molybdoenzyme molybdenum cofactor + AMP + H2O (R09735, EC 2.10.1.1). Catalysed by gephyrin: cin.

Reaction sequence 23
1. [Protein]-L-serine <=> (Xyl)1 (Ser)1. UDP-D-xylose + [Protein]-L-serine <=> UDP + G00154 (R05925, EC 2.4.2.26). Catalysed by protein xylosyltransferase: oxt (131266471).
2. (Xyl)1 (Ser)1 <=> (Gal)1 (Xyl)1 (Ser)1. UDP-D-galactose + G00154 <=> UDP + G00155 (R05926, EC 2.4.1.133). Catalysed by xylosylprotein 4-beta-galactosyltransferase: beta4GalT7 (131267049).
3. (Gal)1 (Xyl)1 (Ser)1 <=> (Gal)2 (Xyl)1 (Ser)1. UDP-D-galactose + G00155 <=> UDP + G00156 (R05927, EC 2.4.1.134). Catalysed by galactosylxylosylprotein 3-beta-galactosyltransferase: beta3GalTII (131266127).
4. (Gal)2 (Xyl)1 (Ser)1 <=> (Gal)2 (GlcA)1 (Xyl)1 (Ser)1. UDP-D-glucuronate + G00156 <=> UDP + G00157 (R05928, EC 2.4.1.135). Catalysed by galactosylgalactosylxylosylprotein 3-beta-glucuronosyltransferase 3: GlcAT-I (131272453).

Reaction sequence 24 (genes listed for only part of it)
1. Pantothenate <=> D-4'-Phosphopantothenate. Reaction R03018.
2. D-4'-Phosphopantothenate <=> (R)-4'-Phosphopantothenoyl-L-cysteine. ATP + D-4'-Phosphopantothenate + L-Cysteine <=> AMP + Diphosphate + (R)-4'-Phosphopantothenoyl-L-cysteine (R04230, EC 6.3.2.51). Catalysed by phosphopantothenate---cysteine ligase (ATP): Ppcs (131263559).
3. (R)-4'-Phosphopantothenoyl-L-cysteine <=> Pantetheine 4'-phosphate. (R)-4'-Phosphopantothenoyl-L-cysteine <=> Pantetheine 4'-phosphate + CO2 (R03269, EC 4.1.1.36). Catalysed by phosphopantothenoylcysteine decarboxylase: Ppcdc (131272218).
4. Pantetheine 4'-phosphate <=> Dephospho-CoA. ATP + Pantetheine 4'-phosphate <=> Diphosphate + Dephospho-CoA (R03035, EC 2.7.7.3). Catalysed by phosphopantetheine adenylyltransferase / dephospho-CoA kinase: Ppat-Dpck (131267258).
5. Dephospho-CoA <=> CoA. ATP + Dephospho-CoA <=> ADP + CoA (R00130, EC 2.7.1.24). Catalysed by phosphopantetheine adenylyltransferase / dephospho-CoA kinase: Ppat-Dpck.

Reaction sequence 25
1. Glycine + Lipoylprotein <=> [Protein]-S8-aminomethyldihydrolipoyllysine + CO2 (R03425, EC 1.4.4.2). Catalysed by glycine cleavage system P protein (glycine dehydrogenase): 131260130.
2. [Protein]-S8-aminomethyldihydrolipoyllysine + Tetrahydrofolate <=> Dihydrolipoylprotein + 5,10-Methylenetetrahydrofolate + Ammonia (R04125, EC 2.1.2.10). Catalysed by glycine cleavage system T protein (aminomethyltransferase): 131271869.
3. Dihydrolipoylprotein <=> Lipoylprotein. Dihydrolipoylprotein + NAD+ <=> Lipoylprotein + NADH + H+ (R03815, EC 1.8.1.4). Catalysed by dihydrolipoyl dehydrogenase: 131260065.
4. From the substrate of step 2: Glycine + Tetrahydrofolate <=> Ammonia + 5,10-Methylenetetrahydrofolate. Glycine + Tetrahydrofolate + NAD+ <=> 5,10-Methylenetetrahydrofolate + Ammonia + CO2 + NADH + H+ (R01221, EC 1.4.1.27). Catalysed by glycine cleavage system P protein (glycine dehydrogenase): 131260130; dihydrolipoyl dehydrogenase: 131260065; glycine cleavage system T protein (aminomethyltransferase): 131271869; glycine cleavage system H protein: ppl (131263193).

Reaction sequence 26
1. D-Galactose <=> alpha-D-Galactose (R10619, EC 5.1.3.3). Catalysed by aldose 1-epimerase: 131260193.
2. alpha-D-Galactose <=> alpha-D-Galactose 1-phosphate. ATP + alpha-D-Galactose <=> ADP + alpha-D-Galactose 1-phosphate (R01092, EC 2.7.1.6). Catalysed by galactokinase: 131269251.
3. alpha-D-Galactose 1-phosphate + UDP-glucose <=> UDP-alpha-D-galactose + D-Glucose 1-phosphate. UDP-glucose + alpha-D-Galactose 1-phosphate <=> D-Glucose 1-phosphate + UDP-alpha-D-galactose (R00955, EC 2.7.7.12). Catalysed by UDPglucose--hexose-1-phosphate uridylyltransferase: Galt (131260400).
4. UDP-alpha-D-galactose <=> UDP-glucose. UDP-glucose <=> UDP-alpha-D-galactose (R00291, EC 5.1.3.2). Catalysed by UDP-glucose 4-epimerase: 131267307, Gale (131272231).

Reaction sequence 27
1. sn-Glycerol 3-phosphate <=> 1-Acyl-sn-glycerol 3-phosphate. sn-Glycerol 3-phosphate + Acyl-CoA <=> 1-Acyl-sn-glycerol 3-phosphate + CoA (R00851, EC 2.3.1.15). Catalysed by glycerol-3-phosphate O-acyltransferase 1/2: mino (131260991).
2. 1-Acyl-sn-glycerol 3-phosphate <=> Phosphatidate. Phosphatidate + CoA <=> 1-Acyl-sn-glycerol 3-phosphate + Acyl-CoA (R02241, EC 2.3.1.51). Catalysed by lysophosphatidate acyltransferase: 131265831; lysophospholipid acyltransferase 1/2: oys (131266648); lysophosphatidic acid acyltransferase / lysophosphatidylinositol acyltransferase: 131262431.
3. Phosphatidate <=> 1,2-Diacyl-sn-glycerol. Phosphatidate + H2O <=> 1,2-Diacyl-sn-glycerol + Orthophosphate (R02239, EC 3.1.3.4). Catalysed by phosphatidate phosphatase LPIN: Lpin (131266372).
4. 1,2-Diacyl-sn-glycerol <=> Triacylglycerol. Triacylglycerol + CoA <=> 1,2-Diacyl-sn-glycerol + Acyl-CoA (R02251, EC 2.3.1.20). Catalysed by diacylglycerol O-acyltransferase 1: mdy (131266868).

The pathway described above: Metabolic pathways - Anopheles coustani
KEGG pathway acos01100
